KBase model GCF_001562115.1: genome-scale metabolic model of Alteromonas stellipolaris

The model has 1103 reactions, 1039 metabolites and 755 genes. Metabolites by compartment: cytosol 993, extracellular space 46.
The model file names no subsystems; reactions are grouped by the subsystem or pathway that their identifiers have in BiGG, VMH, KEGG or MetaCyc, so a group may be only a fragment of its pathway.

Subsystems (reactions, genes):
- Reactions with no subsystem: 211, 204
- Glycerophospholipid metabolism: 105, 21
- Exchange and demand reactions: 49, 0
- Purine metabolism: 46, 44
- Pyrimidine metabolism: 40, 31
- Transport: 36, 44
- Arginine and proline metabolism: 29, 24
- Glycine, serine and threonine metabolism: 24, 31
- Porphyrin and chlorophyll metabolism: 24, 16
- Valine, leucine and isoleucine degradation: 23, 23
- Fatty acid biosynthesis: 21, 18
- Glycolysis / Gluconeogenesis: 20, 24
- Fatty acid elongation: 18, 12
- Phenylalanine, tyrosine and tryptophan biosynthesis: 18, 16
- Lipopolysaccharide biosynthesis: 18, 13
- Folate biosynthesis: 15, 17
- Cysteine and methionine metabolism: 15, 20
- Alanine, aspartate and glutamate metabolism: 15, 19
- Pentose phosphate pathway: 15, 17
- Ubiquinone and other terpenoid-quinone biosynthesis: 15, 12
- Citrate cycle (TCA cycle): 12, 13
- Pantothenate and CoA biosynthesis: 12, 10
- Terpenoid backbone biosynthesis: 12, 8
- Histidine metabolism: 11, 11
- Propanoate metabolism: 11, 12
- Glyoxylate and dicarboxylate metabolism: 11, 15
- Pyruvate metabolism: 11, 13
- Amino sugar and nucleotide sugar metabolism: 10, 10
- Lipopolysaccharide Biosynthesis / Recycling: 10, 0
- Oxidative Phosphorylation: 9, 23
- Vitamin B6 metabolism: 9, 9
- Riboflavin metabolism: 9, 6
- Starch and sucrose metabolism: 9, 11
- Valine, leucine and isoleucine biosynthesis: 9, 9
- Lysine biosynthesis: 9, 7
- Galactose metabolism: 9, 6
- Nicotinate and nicotinamide metabolism: 8, 10
- Peptidoglycan biosynthesis: 7, 4
- One carbon pool by folate: 7, 5
- Nitrogen metabolism: 7, 6
- Fatty Acid Degradation: 7, 15
- Streptomycin biosynthesis: 6, 7
- Pentose and glucuronate interconversions: 6, 5
- beta-Alanine metabolism: 6, 13
- Phenylalanine metabolism: 6, 10
- Glutathione metabolism: 5, 14
- Thiamine metabolism: 5, 3
- Inorganic Ion Transport and Metabolism: 5, 6
- Cofactor and Prosthetic Group Biosynthesis: 4, 6
- Fructose and mannose metabolism: 4, 5
- Transport, extracellular: 4, 4
- Transport, Inner Membrane: 4, 5
- Sulfur metabolism: 4, 4
- Methane metabolism: 3, 3
- Alternate Carbon Metabolism: 3, 4
- D-Alanine metabolism: 3, 2
- Lysine degradation: 3, 3
- Biotin metabolism: 3, 3
- Synthesis and degradation of ketone bodies: 3, 5
- Glycerolipid metabolism: 3, 7
- Cysteine Metabolism: 2, 4
- glycerol-3-phosphate to cytochrome bo oxidase electron transfer: 2, 1
- Lipid A-core biosynthesis (E. coli K-12): 2, 2
- Taurine and hypotaurine metabolism: 2, 2
- Transport, Vacuolar: 2, 2
- Inositol phosphate metabolism: 2, 1
- Carbon fixation in photosynthetic organisms: 2, 2
- Aminobenzoate degradation: 2, 6
- superpathway of chorismate metabolism: 2, 1
- Citric Acid Cycle: 2, 4
- Butanoate metabolism: 2, 8
- D-Glutamine and D-glutamate metabolism: 2, 2
- adenosylcobalamin biosynthesis II (aerobic): 2, 2
- aerobic respiration I (cytochrome c): 2, 5
- long-chain fatty acid activation: 2, 7
- superpathway of (Kdo)2-lipid A biosynthesis: 1, 1
- (aminomethyl)phosphonate degradation: 1, 1
- Purine and Pyrimidine Biosynthesis: 1, 1
- Cyanoamino acid metabolism: 1, 4
- Teichoic acid biosynthesis: 1, 1
- superpathway of phospholipid biosynthesis I (bacteria): 1, 3
- Peptidoglycan Metabolism: 1, 1
- superoxide radicals degradation: 1, 2
- rubber biosynthesis: 1, 1
- Lipids: 1, 2
- heterolactic fermentation: 1, 1
- ATP biosynthesis: 1, 6
- superpathway of methylglyoxal degradation: 1, 1
- ophiobolin F biosynthesis: 1, 1
- enterobacterial common antigen biosynthesis: 1, 1
- Quinone Biosynthesis: 1, 1
- L-methionine salvage from L-homocysteine: 1, 1
- pyruvate fermentation to hexanol (engineered): 1, 2
- L-valine degradation I: 1, 1
- Valine, leucine, and isoleucine metabolism: 1, 7
- Carbon fixation pathways in prokaryotes: 1, 4
- superpathway of cytosolic glycolysis (plants), pyruvate dehydrogenase and TCA cycle: 1, 2
- Channel-type facilitator: 1, 2
- Styrene degradation: 1, 1
- Nucleotide Metabolism: 1, 1
- superpathway of histidine, purine, and pyrimidine biosynthesis: 1, 1
- Transport, Outer Membrane Porin: 1, 3
- Tryptophan metabolism: 1, 1
- sedoheptulose bisphosphate bypass: 1, 1
- Benzoate degradation: 1, 2
- pentose phosphate pathway (oxidative branch) I: 1, 1
- beta-alanine biosynthesis II: 1, 1
- Fatty acid activation: 1, 7
- Fatty acid synthesis: 1, 0
- 1,3-propanediol biosynthesis (engineered): 1, 0
- L-lysine biosynthesis I: 1, 0
- Toluene degradation: 1, 0

Biomass reaction GramNegativeBiomass auto biomass: 35.5403 H2O + 40.1102 ATP + 0.00309647 NAD + 0.00309647 NADP + 0.00309647 CoA + 0.00309647 FAD + 0.00309647 Pyridoxal phosphate + 0.00309647 S-Adenosyl-L-methionine + 0.219088 L-Glutamate + 0.00309647 Heme + 0.00309647 Mn2+ + 0.50987 Glycine + 0.00309647 Zn2+ + 0.427934 L-Alanine + 0.135407 GTP + 0.285438 L-Lysine + 0.200831 L-Aspartate + 0.00309647 GSH + 0.00309647 Sulfate + 0.246697 L-Arginine + 0.0841036 CTP + 0.219088 L-Glutamine + 0.179456 L-Serine + 0.00309647 TPP + 0.00309647 Cu2+ + 0.127801 L-Methionine + 0.0908319 UTP + 0.00309647 Ca2+ + 0.0472019 L-Tryptophan + 0.154519 L-Phenylalanine + 0.120677 L-Tyrosine + 0.0761465 L-Cysteine + 0.00309647 Tetrahydrofolate + 0.00309647 Cl- + 0.375389 L-Leucine + 0.0181046 dATP + 0.00309647 Putrescine + 0.0792636 L-Histidine + 0.184355 L-Proline + 0.200831 L-Asparagine + 0.00309647 Co2+ + 0.352233 L-Valine + 0.211073 L-Threonine + 0.00309647 Calomide + 0.00309647 10-Formyltetrahydrofolate + 0.00309647 K+ + 0.00309647 Riboflavin + 0.0139389 dGTP + 0.00309647 Mg + 0.00309647 Spermidine + 0.241799 L-Isoleucine + 0.00309647 5-Methyltetrahydrofolate + 0.0139389 dCTP + 0.0181046 TTP + 0.00309647 Siroheme + 0.0250106 Bactoprenyl diphosphate + 0.00309647 Fe2+ + 0.00309647 fe3 + 0.00309647 ACP + 0.00309647 2-Demethylmenaquinone 8 + 0.0250106 core oligosaccharide lipid A + 0.00309647 Menaquinone 8 + 0.010648 phosphatidylethanolamine dioctadecanoyl + 0.010648 Phosphatidylglycerol dioctadecanoyl + 0.00309647 Ubiquinone-8 + 0.0250106 Peptidoglycan polymer (n subunits) + 0.010648 Diisoheptadecanoylphosphatidylethanolamine + 0.010648 Dianteisoheptadecanoylphosphatidylethanolamine + 0.010648 Diisoheptadecanoylphosphatidylglycerol + 0.010648 Dianteisoheptadecanoylphosphatidylglycerol + 0.010648 Stearoylcardiolipin (B. subtilis) + 0.010648 Isoheptadecanoylcardiolipin (B. subtilis) + 0.010648 Anteisoheptadecanoylcardiolipin (B. subtilis) + Protein biosynthesis + DNA replication + RNA transcription => 40 ADP + 39.9969 Phosphate + 0.484605 PPi + 40 H+ + 0.00309647 Dimethylbenzimidazole + 0.00309647 Cobinamide + Biomass + 0.00309647 apo-ACP + 0.0250106 Peptidoglycan polymer (n-1 subunits)